1262801.0 (lanl/friendlyNets): Glycolysis / Gluconeogenesis
Organism: Clostridium sp. CAG:389
11 reactions and 15 genes.
The model file names no subsystems; reactions are grouped by the subsystem or pathway that their identifiers have in BiGG, VMH, KEGG or MetaCyc, so a group may be only a fragment of its pathway.

- Glyceraldehyde3-phosphate + NAD + Phosphate <=> 1,3-Bisphospho-D-glycerate + NADH + H+ in the cytosol. D-Glyceraldehyde-3-phosphate:NAD+ oxidoreductase(phosphorylating) (EC 1.2.1.12, 1.2.1.59), encoded by CDE89940.1.
- 3-Phosphoglycerate + ATP <=> ADP + 1,3-Bisphospho-D-glycerate in the cytosol. ATP:3-phospho-D-glycerate 1-phosphotransferase (EC 2.7.2.3), encoded by CDE90877.1.
- beta-D-Glucose 6-phosphate <=> D-fructose-6-phosphate in the cytosol. beta-D-Glucose 6-phosphate ketol-isomerase (EC 5.3.1.9), encoded by CDE90458.1.
- NAD + L-Lactate <=> NADH + Pyruvate + H+ in the cytosol. (S)-Lactate:NAD+ oxidoreductase (EC 1.1.1.27), encoded by CDE90863.1.
- ATP + Pyruvate => ADP + Phosphoenolpyruvate + H+ in the cytosol. ATP:pyruvate 2-O-phosphotransferase (EC 2.7.1.40), encoded by CDE90456.1.
- 2-Phospho-D-glycerate <=> H2O + Phosphoenolpyruvate in the cytosol. 2-phospho-D-glycerate hydro-lyase (phosphoenolpyruvate-forming) (EC 4.2.1.11), encoded by CDE90888.1.
- CoA + Pyruvate + 2 Oxidizedferredoxin => CO2 + Acetyl-CoA + H+ + 2 Reducedferredoxin in the cytosol. pyruvate:ferredoxin 2-oxidoreductase (CoA-acetylating) (EC 1.2.7.-, 1.2.7.1), encoded by CDE90392.1 or CDE90394.1 or CDE90393.1 or CDE90391.1.
- Glyceraldehyde3-phosphate <=> Glycerone-phosphate in the cytosol. D-glyceraldehyde-3-phosphate aldose-ketose-isomerase (EC 5.3.1.1), encoded by CDE90876.1.
- 2-Phospho-D-glycerate <=> 3-Phosphoglycerate in the cytosol. 2-Phospho-D-glycerate 2,3-phosphomutase (EC 5.4.2.1, 5.4.2.11, 5.4.2.12), encoded by CDE90875.1 or CDE90980.1.
- Ethanol + NAD <=> NADH + H+ + Acetaldehyde in the cytosol. Ethanol:NAD+ oxidoreductase (EC 1.1.1.1, 1.1.1.71), encoded by CDE91216.1.
- Glucose-1-phosphate <=> D-glucose-6-phosphate in the cytosol. alpha-D-Glucose 1-phosphate 1,6-phosphomutase (EC 5.4.2.2, 5.4.2.5), encoded by CDE91054.1.